Butanoate metabolism in Francisella tularensis subsp. novicida PA10-7858
Subsystem of 1386968.3 (emmamglass/PATHGENN), a genome-scale metabolic model of Francisella tularensis subsp. novicida PA10-7858. It holds 4 reactions and 1 gene.
The model file names no subsystems; reactions are grouped by the subsystem or pathway that their identifiers have in BiGG, VMH, KEGG or MetaCyc, so a group may be only a fragment of its pathway.
Gene identifiers with a prefix, such as nmk:CHR53_03940, appear to be sequence matches in KEGG and can belong to other species.

1. (S,S)-Butane-2,3-diol:NAD+ oxidoreductase (rxn01686_c), EC 1.1.1.76
   (S,S)-2,3-Butanediol + NAD <=> NADH + H+ + ACTN  (cytosol)
   Genes: nmk:CHR53_03940

2. Acetoin:NAD+ oxidoreductase (rxn01685_c), EC 1.1.1.-, 1.1.1.304, 1.1.1.5
   ACTN + NAD <=> DTYL + NADH + H+  (cytosol)
   Genes: nmk:CHR53_03940

3. (R)-Acetoin:NAD+ oxidoreductase (rxn15373_c), EC 1.1.1.303
   (-)-acetoin + NAD <=> NADH + H+ + DTYL  (cytosol)
   Genes: nmk:CHR53_03940

4. (R,R)-Butane-2,3-diol:NAD+ oxidoreductase (rxn02112_c), EC 1.1.1.4
   BDOH + NAD <=> NADH + H+ + ACTN  (cytosol)
   Genes: nmk:CHR53_03940